matlab (sysbiolux/ISB705MetabolicNetworkModeling): Transport, nuclear
Organism: Homo sapiens
13 reactions and 2 genes.

1. "Acetyl Coenzyme A Transport, Nuclear"
   Acetyl-CoA [cytosol] <-> Acetyl-CoA [nucleus]
   MetaNetX MNXR95223

2. "Acetylcholin Transport, Nuclear through Pores"
   Acetylcholine [nucleus] <-> Acetylcholine [cytosol]
   MetaNetX MNXR95267

3. "Choline Transport, Nuclear Through Pores"
   Choline [cytosol] <-> Choline [nucleus]
   MetaNetX MNXR96693

4. "Transport of Coenzyme A, Nuclear"
   CoA [cytosol] <-> CoA [nucleus]
   MetaNetX MNXR96815

5. "Transport of Deoxyuridine, Nuclear"
   Deoxyuridine [cytosol] <-> Deoxyuridine [nucleus]
   MetaNetX MNXR97819

6. "H2O Transport, Nuclear"
   H2O [nucleus] <-> H2O [cytosol]
   MetaNetX MNXR98641

7. "Transport of Ammonium ion, Nuclear "
   Ammonia [cytosol] <-> Ammonia [nucleus]
   MetaNetX MNXR101950

8. "13-Cis-Retinoic Acid Transport, Nuclear"
   13-cis-Retinoic acid [cytosol] <-> 13-cis-Retinoic acid [nucleus]
   MetaNetX MNXR103427

9. HMR 1095, EC 1.14.13.30
   Hydrogen Ion [cytosol] <-> Hydrogen Ion [nucleus]

10. HMR 8476
   Deoxycytidine [cytosol] <-> Deoxycytidine [nucleus]
   Genes: SLC29A1 or SLC29A2

11. "Transport of dTDP, Nuclear"
   dTDP [cytosol] <-> dTDP [nucleus]
   MetaNetX MNXR97803

12. "Transport of dTTP, Nuclear"
   Thymidine 5'-triphosphate [cytosol] <-> Thymidine 5'-triphosphate [nucleus]
   MetaNetX MNXR97810

13. Sphingosine Intracellular Transport
   Sphingosine [cytosol] <-> Sphingosine [nucleus]